output_pathwaytools_LF82 (PaulineGHG/aucomana): L-leucine biosynthesis
Organism: an organism or community that the file does not name
6 reactions and 5 genes.

- 3-methyl-2-oxobutanoate + H2O + acetyl-CoA -> H+ + (2S)-2-isopropylmalate + CoA in the cytosol. 2-isopropylmalate synthase, encoded by LF82_1178.
- 2-isopropylmaleate + H2O <-> (2S)-2-isopropylmalate in the cytosol. 3-isopropylmalate dehydratase, encoded by (LF82_1181) or (LF82_1180).
- (2R,3S)-3-isopropylmalate + NAD+ -> (2S)-2-isopropyl-3-oxosuccinate + NADH + H+ in the cytosol. 3-isopropylmalate dehydrogenase, encoded by LF82_1179.
- H+ + (2S)-2-isopropyl-3-oxosuccinate -> 4-methyl-2-oxopentanoate + CO2 in the cytosol. 2-Oxo-4-methyl-3-carboxypentanoate decarboxylation, no gene assigned.
- L-leucine + 2-oxoglutarate <-> L-glutamate + 4-methyl-2-oxopentanoate in the cytosol. Branched-chain-amino-acid aminotransferase, encoded by LF82_1105.
- (2R,3S)-3-isopropylmalate <-> 2-isopropylmaleate + H2O in the cytosol. 3-isopropylmalate dehydratase, encoded by (LF82_1181) or (LF82_1180).

Genes: LF82_1178, LF82_1179, LF82_1181, LF82_1180, LF82_1105